Degradation of flavonoids - Novosphingobium sp. BL-52-GroH
KEGG pathway novb00946
Organism: Novosphingobium sp. BL-52-GroH (Prokaryotes > Bacteria > Alphaproteobacteria > Novosphingobium)
Genes are placed on KEGG's reference pathway by orthology. The organism may not use every step.
Only part of this genome's gene assignments is listed here.
Class: Metabolism > Biosynthesis of other secondary metabolites

Reactions:
5,7,8-Trihydroxy-2-(4-hydroxyphenyl)-2,3-dihydro-4H-chromen-4-one <=> (2E,4E)-2,4-Dihydroxy-4-[6-(4-hydroxyphenyl)-2,4-dioxodihydro-2H-pyran-3(4H)-ylidene]but-2-enoate (R13075). Catalysed by naringenin degradation protein FdeH: ACFFDA_24945.
